Pathway: Biosynthesis of various plant secondary metabolites - Xanthomonas euvesicatoria pv. vesicatoria
KEGG pathway xcv00999
Organism: Xanthomonas euvesicatoria pv. vesicatoria (Prokaryotes > Bacteria > other Gammaproteobacteria > Xanthomonas)
Genes are placed on KEGG's reference pathway by orthology. The organism may not use every step.
Class: Metabolism > Biosynthesis of other secondary metabolites

## Reactions
* L-Methionine => S-Adenosyl-L-methionine. Orthophosphate + Diphosphate + S-Adenosyl-L-methionine <=> ATP + L-Methionine + H2O (R00177, EC 2.5.1.6). Catalysed by S-adenosylmethionine synthetase: metK (XCV0865).
* cis-beta-D-Glucosyl-2-hydroxycinnamate => cis-2-Hydroxycinnamate. cis-beta-D-Glucosyl-2-hydroxycinnamate + H2O <=> cis-2-Hydroxycinnamate + D-Glucose (R04998, EC 3.2.1.21). Catalysed by beta-glucosidase: bglX (XCV3988), bglS (XCV1505), XCV3211, XCV4337, celD (XCV1823).
* 3-Dehydroshikimate => 3,5-Dehydroshikimate. 3-Dehydroshikimate + NADP+ <=> 3,5-Dehydroshikimate + NADPH + H+ (R12885, EC 1.1.1.25). Catalysed by shikimate dehydrogenase: aroE (XCV4126).
